Chlorocyclohexane and chlorobenzene degradation in Frateuria aurantia (strain ATCC 33424 / DSM 6220 / NBRC 3245 / NCIMB 13370)
Subsystem of Path2Models BMID000000140422, a genome-scale metabolic model of Frateuria aurantia (strain ATCC 33424 / DSM 6220 / NBRC 3245 / NCIMB 13370). It holds 8 reactions and 3 genes.
The model assigns no subsystems; reactions are grouped by the KEGG pathway of their KEGG reaction, so a group may be only a fragment of its pathway. Arrows are two-way because the pipeline did not curate directions.

1. 4-carboxymethylenebut-2-en-4-olide lactonohydrolase (MNXR60298_i), EC 3.1.1.45
   H2O + trans-dienelactone <=> H(+) + maleylacetate  (intracellular)
   Genes: Fraau_1550
   KEGG R06838

2. 4-Carboxymethylenebut-2-en-4-olide lactonohydrolase (MNXR10798_i), EC 3.1.1.45
   H2O + 4-carboxylatomethylenebut-2-en-4-olide <=> H(+) + maleylacetate  (intracellular)
   Genes: Fraau_1550
   KEGG R03893

3. 4-carboxymethylenebut-2-en-4-olide lactonohydrolase (MNXR60296_i), EC 3.1.1.45
   H2O + 2,5-dichloro-trans-dienelactone <=> H(+) + 2,5-dichloro-4-oxohex-2-enedioate(2-)  (intracellular)
   Genes: Fraau_1550
   KEGG R06835

4. R05511 (MNXR16163_i), EC 3.1.1.45
   H2O + cis-2-chloro-4-carboxylatomethylenebut-2-en-1,4-olide <=> H(+) + 2-chloromaleylacetate  (intracellular)
   Genes: Fraau_1550
   KEGG R05511

5. Protoanemonin lactonohydrolase (MNXR41907_i), EC 3.1.1.45
   H2O + protoanemonin <=> H(+) + cis-Acetylacrylate  (intracellular)
   Genes: Fraau_1550
   KEGG R05510

6. 2,3,5-trichlorodienelactone lactonohydrolase (MNXR61046_i), EC 3.1.1.45
   H2O + 2,3,5-Trichlorodienelactone <=> H(+) + 2,3,5-trichloromaleylacetic acid  (intracellular)
   Genes: Fraau_1550
   KEGG R09136

7. benzene,NADH:oxygene 1,2-oxidoreductase (MNXR7517_i), EC 1.14.12.3
   H(+) + NADH(2-) + benzene + dioxygen <=> cis-1,2-dihydrobenzene-1,2-diol + NAD(+)  (intracellular)
   Genes: Fraau_1545 or Fraau_2257
   KEGG R03543

8. R05446 (MNXR16113_i), EC 1.14.13.-
   H2O + Cl(-) + 5-chlorohydroxyquinol + 2 NAD(+) <=> H(+) + 2 NADH(2-) + 2,5-dichloro-p-quinol + dioxygen  (intracellular)
   Genes: Fraau_2257
   KEGG R05446